Path2Models BMID000000140874: One carbon pool by folate
Organism: Streptococcus pyogenes serotype M49 (strain NZ131)
25 reactions and 20 genes.
The model assigns no subsystems; reactions are grouped by the KEGG pathway of their KEGG reaction, so a group may be only a fragment of its pathway. Arrows are two-way because the pipeline did not curate directions.

1. 5,10-Methylenetetrahydrofolate:dUMP C-methyltransferase (MNXR5095_i), EC 2.1.1.45
   (6R)-5,10-methylenetetrahydrofolate + dUMP <=> dTMP + dihydrofolate(2-)  (intracellular)
   Genes: Spy49_0696 or MetaCyc_GC4Q_890_MONOMER

2. 5,6,7,8-tetrahydrofolate:NAD+ oxidoreductase (MNXR14705_i), EC 1.5.1.3
   H(+) + NADH(2-) + dihydrofolate(2-) <=> (6S)-5,6,7,8-tetrahydrofolate + NAD(+)  (intracellular)
   Genes: Spy49_0697

3. dihydrofolate:NAD+ oxidoreductase (MNXR14999_i), EC 1.5.1.3
   H(+) + NADH(2-) + folate <=> dihydrofolate(2-) + NAD(+)  (intracellular)
   Genes: Spy49_0697

4. 5,6,7,8-tetrahydrofolate:NADP+ oxidoreductase (MNXR1561_i), EC 1.5.1.3
   H(+) + dihydrofolate(2-) + NADPH <=> NADP(+) + (6S)-5,6,7,8-tetrahydrofolate  (intracellular)
   Genes: Spy49_0697 or MetaCyc_GC4Q_891_MONOMER

5. dihydrofolate:NADP+ oxidoreductase (MNXR2269_i), EC 1.5.1.3
   H(+) + NADPH + folate <=> dihydrofolate(2-) + NADP(+)  (intracellular)
   Genes: Spy49_0697

6. 5,10-methylenetetrahydrofolate:NADP+ oxidoreductase (MNXR3642_i), EC 1.5.1.5
   (6R)-5,10-methylenetetrahydrofolate + NADP(+) <=> (6R)-5,10-methenyltetrahydrofolate + NADPH  (intracellular)
   Genes: Spy49_1158c

7. R04326 (MNXR15637_i), EC 2.1.2.2
   H2O + N(1)-(5-phospho-D-ribosyl)glycinamide(1-) + (6R)-5,10-methenyltetrahydrofolate <=> 2 H(+) + N(2)-formyl-N(1)-(5-phospho-D-ribosyl)glycinamide(2-) + (6S)-5,6,7,8-tetrahydrofolate  (intracellular)
   Genes: Spy49_0024

8. 10-Formyltetrahydrofolate:5'-phosphoribosylglycinamide formyltransferase (MNXR2551_i), EC 2.1.2.2
   H(+) + N(2)-formyl-N(1)-(5-phospho-D-ribosyl)glycinamide(2-) + (6S)-5,6,7,8-tetrahydrofolate <=> 10-formyltetrahydrofolate(2-) + N(1)-(5-phospho-D-ribosyl)glycinamide(1-)  (intracellular)
   Genes: Spy49_0024 or Spy49_0025 or Spy49_0959c or Spy49_1727 or MetaCyc_GC4Q_238_MONOMER

9. 10-Formyltetrahydrofolate:5'-phosphoribosyl-5-amino-4-imidazolecarboxamide formyltransferase (MNXR588_i), EC 2.1.2.3
   10-formyltetrahydrofolate(2-) + 5-amino-1-(5-phospho-D-ribosyl)imidazole-4-carboxamide(2-) <=> 5-formamido-1-(5-phospho-D-ribosyl)imidazole-4-carboxamide(2-) + (6S)-5,6,7,8-tetrahydrofolate  (intracellular)
   Genes: Spy49_0025 or Spy49_0024 or Spy49_0959c or Spy49_1727

10. 5,10-Methylenetetrahydrofolate:glycine hydroxymethyltransferase (MNXR2619_i), EC 2.1.2.1
   (6R)-5,10-methylenetetrahydrofolate + H2O + glycine <=> L-serine + (6S)-5,6,7,8-tetrahydrofolate  (intracellular)
   Genes: Spy49_0898 or MetaCyc_GC4Q_1085_MONOMER

11. 5-Formiminotetrahydrofolate:L-glutamate N-formiminotransferase (MNXR32839_i), EC 2.1.2.5, 4.3.1.4
   L-glutamate + 5-formimidoyltetrahydrofolate(2-) <=> N-formimidoyl-L-glutamate(1-) + (6S)-5,6,7,8-tetrahydrofolate  (intracellular)
   Genes: Spy49_1725 or Spy49_1731 or MetaCyc_GC4Q_1881_MONOMER

12. 5-Formyltetrahydrofolate:L-glutamate N-formiminotransferase (MNXR59457_i), EC 2.1.2.5
   H(+) + N-formyl-L-glutamate(2-) + (6S)-5,6,7,8-tetrahydrofolate <=> L-glutamate + 5-Formyltetrahydrofolate  (intracellular)
   Genes: Spy49_1725

13. 10-Formyltetrahydrofolate:L-methionyl-tRNA N-formyltransferase (MNXR55425_i), EC 2.1.2.9
   (6S)-5,6,7,8-tetrahydrofolate + N-formylmethionyl-tRNA(fMet) <=> 10-formyltetrahydrofolate(2-) + Met-tRNA(Met)  (intracellular)
   Genes: Spy49_1261c

14. 5,10-Methenyltetrahydrofolate 5-hydrolase (decyclizing) (MNXR3641_i), EC 3.5.4.9, 6.3.4.3
   H2O + (6R)-5,10-methenyltetrahydrofolate <=> H(+) + 10-formyltetrahydrofolate(2-)  (intracellular)
   Genes: Spy49_1158c

15. Formate:tetrahydrofolate ligase (ADP-forming) (MNXR2319_i), EC 3.5.4.9, 6.3.4.3
   ATP + formate + (6S)-5,6,7,8-tetrahydrofolate <=> 10-formyltetrahydrofolate(2-) + ADP + phosphate  (intracellular)
   Genes: Spy49_0959c or Spy49_1727 or Spy49_0024 or Spy49_0025 or MetaCyc_GC4Q_1140_MONOMER or MetaCyc_GC4Q_1883_MONOMER

16. 10-Formyltetrahydrofolate amidohydrolase (MNXR2317_i), EC 3.5.1.10
   H2O + 10-formyltetrahydrofolate(2-) <=> H(+) + formate + (6S)-5,6,7,8-tetrahydrofolate  (intracellular)

17. 5,6,7,8-tetrahydrofolate:NAD+ oxidoreductase (MNXR14706_i), EC 1.5.1.3
   2 H(+) + 2 NADH(2-) + folate <=> (6S)-5,6,7,8-tetrahydrofolate + 2 NAD(+)  (intracellular)
   Genes: Spy49_0697

18. 5,10-methylenetetrahydrofolate:NAD+ oxidoreductase (MNXR3643_i), EC 1.5.1.15, 1.5.1.5
   (6R)-5,10-methylenetetrahydrofolate + NAD(+) <=> NADH(2-) + (6R)-5,10-methenyltetrahydrofolate  (intracellular)
   Genes: Spy49_1158c

19. 5-Formiminotetrahydrofolate ammonia-lyase (cyclizing) (MNXR2315_i), EC 4.3.1.4
   2 H(+) + 5-formimidoyltetrahydrofolate(2-) <=> NH4(+) + (6R)-5,10-methenyltetrahydrofolate  (intracellular)
   Genes: Spy49_1726 or MetaCyc_GC4Q_1882_MONOMER

20. S-aminomethyldihydrolipoylprotein:(6S)-tetrahydrofolate aminomethyltransferase (ammonia-forming) (MNXR55550_i), EC 2.1.2.10
   NH4(+) + dihydrolipoylprotein + (6R)-5,10-methylenetetrahydrofolate <=> (6S)-5,6,7,8-tetrahydrofolate + S(8)-aminomethyldihydrolipoylprotein  (intracellular)
   Genes: Spy49_0898

21. 5,6,7,8-tetrahydrofolate:NADP+ oxidoreductase (MNXR14707_i), EC 1.5.1.3
   2 H(+) + 2 NADPH + folate <=> 2 NADP(+) + (6S)-5,6,7,8-tetrahydrofolate  (intracellular)
   Genes: Spy49_0697

22. 5-Formiminotetrahydrofolate:glycine N-formiminotransferase (MNXR6198_i), EC 2.1.2.4
   glycine + 5-formimidoyltetrahydrofolate(2-) <=> N-formimidoylglycine zwitterion + (6S)-5,6,7,8-tetrahydrofolate  (intracellular)
   Genes: Spy49_1725

23. 5,10-Methylenetetrahydrofolate:D-alanine 2-hydroxymethyltransferase (MNXR14750_i), EC 2.1.2.7
   D-alanine zwitterion + (6R)-5,10-methylenetetrahydrofolate + H2O <=> 2-methylserine zwitterion + (6S)-5,6,7,8-tetrahydrofolate  (intracellular)
   Genes: Spy49_0898

24. 5-Methyltetrahydrofolate:L-homocysteine S-methyltransferase (MNXR3495_i), EC 2.1.1.13, 2.1.1.14
   L-methionine zwitterion + (6S)-5,6,7,8-tetrahydrofolate <=> homocysteine zwitterion + 5-methyltetrahydrofolate(2-)  (intracellular)

25. 5-methyltetrahydrofolate:NAD+ oxidoreductase (MNXR3644_i), EC 1.5.1.20
   H(+) + NADH(2-) + (6R)-5,10-methylenetetrahydrofolate <=> 5-methyltetrahydrofolate(2-) + NAD(+)  (intracellular)

Genes: Spy49_0024, Spy49_0025, Spy49_0959c, Spy49_1727, MetaCyc_GC4Q_238_MONOMER, Spy49_0696, MetaCyc_GC4Q_890_MONOMER, Spy49_0898, MetaCyc_GC4Q_1085_MONOMER, Spy49_1725, Spy49_1731, MetaCyc_GC4Q_1881_MONOMER, Spy49_1726, MetaCyc_GC4Q_1882_MONOMER, Spy49_0697, MetaCyc_GC4Q_891_MONOMER, Spy49_1158c, Spy49_1261c, MetaCyc_GC4Q_1140_MONOMER, MetaCyc_GC4Q_1883_MONOMER